One subsystem of mbry_add_from_modelseed_3 (xinlia/BuildGEM), a genome-scale metabolic model of Methylocystis bryophila: 9 reactions.
The model file names no subsystems; reactions are grouped by the subsystem or pathway that their identifiers have in BiGG, VMH, KEGG or MetaCyc, so a group may be only a fragment of its pathway.

- PM + H2O + O2 ⇌ Pyridoxal + NH3 + H2O2 in the cytosol. Pyridoxamine:oxygen oxidoreductase (deaminating) (EC 1.4.3.5), no gene assigned.
- Pyridoxol + NADP ⇌ NADPH + H+ + Pyridoxal in the cytosol. Pyridoxine:NADP+ 4-oxidoreductase (EC 1.1.1.65), no gene assigned.
- O2 + Pyridoxol ⇌ H2O2 + Pyridoxal in the cytosol. Pyridoxine:oxygen oxidoreductase (deaminating) (EC 1.1.3.12, 1.4.3.5), no gene assigned.
- Pyridoxamine phosphate + H2O + O2 → Pyridoxal phosphate + NH3 + H2O2 in the cytosol. Pyridoxamine-5'-phosphate:oxygen oxidoreductase (deaminating) (EC 1.4.3.5), no gene assigned.
- 4-(Phosphonooxy)-threonine + H2O → 4-Hydroxy-L-threonine + Phosphate in the cytosol. O-Phospho-4-hydroxy-L-threonine phospho-lyase (adding water) (EC 4.2.3.1), no gene assigned.
- NAD + 4-(Phosphonooxy)-threonine → 2-Amino-3-oxo-4-phosphonooxybutyrate + NADH + H+ in the cytosol. NAD-dependent threonine 4-phosphate dehydrogenase (EC 1.1.1.262), no gene assigned.
- 2-Oxoglutarate + 4-(Phosphonooxy)-threonine ⇌ 2-Oxo-3-hydroxy-4-phosphobutanoate + L-Glutamate in the cytosol. O-Phospho-4-hydroxy-L-threonine:2-oxoglutarate aminotransferase (EC 2.6.1.52), no gene assigned.
- 3-Amino-2-oxopropyl phosphate + 1-deoxy-D-xylulose5-phosphate → 2 H2O + Phosphate + H+ + Pyridoxine phosphate in the cytosol. pyridoxine 5'-phosphate synthase (EC 2.6.99.2), no gene assigned.
- Pyridoxine phosphate + O2 → Pyridoxal phosphate + H2O2 in the cytosol. Pyridoxine 5-phosphate:oxygen oxidoreductase (deaminating) (EC 1.4.3.5), no gene assigned.

Subsystem: Vitamin B6 metabolism